Butanoate metabolism in Streptococcus sanguinis SK36
Subsystem of EMBL GEMs Streptococcus sanguinis SK36, a genome-scale metabolic model of Streptococcus sanguinis SK36. It holds 4 reactions and 3 genes.
The model file names no subsystems; reactions are grouped by the subsystem or pathway that their identifiers have in BiGG, VMH, KEGG or MetaCyc, so a group may be only a fragment of its pathway.

reaction | equation | compartment | EC | gene rule | PMID
BTDD_RR: R R  butanediol dehydrogenase | Nicotinamide adenine dinucleotide + R R 2 3 Butanediol <-> H+ + Nicotinamide adenine dinucleotide - reduced + R Acetoin | cytosol | 1.1.1.4 | YP_001034565.1 | -
BUTKr: Butyrate kinase | ATP + Butyrate (n-C4:0) -> ADP + Butanoyl phosphate | cytosol | 2.7.2.7 | - | -
PBUTT: Phosphate butyryltransferase | Butanoyl-CoA + Phosphate <-> Coenzyme A + Butanoyl phosphate | cytosol | 2.3.1.19 | YP_001035161.1 | -
HCO3E: HCO3 equilibration reaction | CO2 + H2O <-> H+ + Bicarbonate | cytosol | 4.2.1.1 | YP_001036072.1 (can also be spontaneous) | -

Genes: YP_001034565.1, YP_001036072.1, YP_001035161.1